# Cardiolipin Biosynthesis CL(20:4(5Z,8Z,11Z,14Z)/16:0/20:4(5Z,8Z,11Z,14Z)/22:5(4Z,7Z,10Z,13Z,16Z)) (SMP0079781, PW080797)

Organism: Bos taurus
Category: Metabolic

## Summary
Cardiolipin (CL) is an important component of the inner mitochondrial membrane where it constitutes about 20% of the total lipid composition. It is essential for the optimal function of numerous enzymes that are involved in mitochondrial energy metabolism. (Wikipedia) Cardiolipin biosynthesis occurs mainly in the mitochondria, but there also exists an alternative synthesis route for CDP-diacylglycerol that takes place in the endoplasmic reticulum. This second route may supplement this pathway. All membrane-localized enzymes are coloured dark green in the image. First, dihydroxyacetone phosphate (or glycerone phosphate) from glycolysis is used by the cytosolic enzyme glycerol-3-phosphate dehydrogenase [NAD(+)] to synthesize sn-glycerol 3-phosphate. Second, the mitochondrial outer membrane enzyme glycerol-3-phosphate acyltransferase esterifies an acyl-group to the sn-1 position of sn-glycerol 3-phosphate to form 1-acyl-sn-glycerol 3-phosphate (lysophosphatidic acid or LPA). Third, the enzyme 1-acyl-sn-glycerol-3-phosphate acyltransferase converts LPA into phosphatidic acid (PA or 1,2-diacyl-sn-glycerol 3-phosphate) by esterifying an acyl-group to the sn-2 position of the glycerol backbone. PA is then transferred to the inner mitochondrial membrane to continue cardiolipin synthesis. Fourth, magnesium-dependent phosphatidate cytidylyltransferase catalyzes the conversion of PA into CDP-diacylglycerol. Fifth, CDP-diacylglycerol--glycerol-3-phosphate 3-phosphatidyltransferase synthesizes phosphatidylglycerophosphate (PGP). Sixth, phosphatidylglycerophosphatase and protein-tyrosine phosphatase dephosphorylates PGP to form phosphatidylglycerol (PG). Last, cardiolipin synthase catalyzes the synthesis of cardiolipin by transferring a phosphatidyl group from a second CDP-diacylglycerol to PG. It requires a divalent metal cation cofactor.

## Steps
1. NADH + Dihydroxyacetone phosphate + Hydrogen Ion => NAD + Glycerol 3-phosphate; catalyst: Glycerol-3-phosphate dehydrogenase [NAD(+)], cytoplasmic (GPD1)
2. Arachidonyl-CoA + Glycerol 3-phosphate => Coenzyme A + LPA(20:4(5Z,8Z,11Z,14Z)/0:0); catalyst: Dihydroxyacetone phosphate acyltransferase (GNPAT)
3. LPA(20:4(5Z,8Z,11Z,14Z)/0:0) + Palmityl-CoA => Coenzyme A + PA(20:4(5Z,8Z,11Z,14Z)/16:0); catalyst: 1-acyl-sn-glycerol-3-phosphate acyltransferase delta (AGPAT4)
4. Transport: PA(20:4(5Z,8Z,11Z,14Z)/16:0) [Mitochondrial Outer Membrane] => PA(20:4(5Z,8Z,11Z,14Z)/16:0) [Mitochondrial Inner Membrane]
5. Cytidine triphosphate + PA(20:4(5Z,8Z,11Z,14Z)/16:0) => Pyrophosphate + CDP-DG(20:4(5Z,8Z,11Z,14Z)/16:0); catalyst: Phosphatidate cytidylyltransferase 2 (CDS2); EC 2.7.7.41
6. Glycerol 3-phosphate + CDP-DG(20:4(5Z,8Z,11Z,14Z)/16:0) => Cytidine monophosphate + PGP(20:4(5Z,8Z,11Z,14Z)/16:0); catalyst: CDP-diacylglycerol--glycerol-3-phosphate 3-phosphatidyltransferase, mitochondrial (PGS1); EC 2.7.8.5
7. Water + PGP(20:4(5Z,8Z,11Z,14Z)/16:0) => PG(20:4(5Z,8Z,11Z,14Z)/16:0) + Phosphate; catalyst: Protein tyrosine phosphatase, mitochondrial 1 (PTPMT1)
8. PG(20:4(5Z,8Z,11Z,14Z)/16:0) + CDP-DG(20:4(5Z,8Z,11Z,14Z)/22:5(4Z,7Z,10Z,13Z,16Z)) => Cytidine monophosphate + CL(20:4(5Z,8Z,11Z,14Z)/16:0/20:4(5Z,8Z,11Z,14Z)/22:5(4Z,7Z,10Z,13Z,16Z)); catalyst: CRLS1 protein (CRLS1)

## Linked pathways
Glycolysis via Dihydroxyacetone phosphate

## Proteins
Glycerol-3-phosphate dehydrogenase [NAD(+)], cytoplasmic (GPD1, Q5EA88); Phosphatidate cytidylyltransferase 2 (CDS2, A0JNC1); Dihydroxyacetone phosphate acyltransferase (GNPAT, A4IF87); CDP-diacylglycerol--glycerol-3-phosphate 3-phosphatidyltransferase, mitochondrial (PGS1, Q2KJ28); CRLS1 protein (CRLS1, A5PJS7); Protein tyrosine phosphatase, mitochondrial 1 (PTPMT1, Q2NKZ7); 1-acyl-sn-glycerol-3-phosphate acyltransferase delta (AGPAT4, Q5E9R2)

## Metabolites
Arachidonyl-CoA; CDP-DG(20:4(5Z,8Z,11Z,14Z)/16:0); CDP-DG(20:4(5Z,8Z,11Z,14Z)/22:5(4Z,7Z,10Z,13Z,16Z)); CL(20:4(5Z,8Z,11Z,14Z)/16:0/20:4(5Z,8Z,11Z,14Z)/22:5(4Z,7Z,10Z,13Z,16Z)); Coenzyme A; Cytidine monophosphate; Cytidine triphosphate; Dihydroxyacetone phosphate; Glycerol 3-phosphate; Hydrogen Ion; LPA(20:4(5Z,8Z,11Z,14Z)/0:0); NAD; NADH; PA(20:4(5Z,8Z,11Z,14Z)/16:0); PG(20:4(5Z,8Z,11Z,14Z)/16:0); PGP(20:4(5Z,8Z,11Z,14Z)/16:0); Palmityl-CoA; Phosphate; Pyrophosphate; Water